Pinene, camphor and geraniol degradation - Mycolicibacterium smegmatis INHR2
KEGG pathway msh00907
Organism: Mycolicibacterium smegmatis INHR2 (Prokaryotes > Bacteria > Actinomycetota > Mycolicibacterium)
Genes are placed on KEGG's reference pathway by orthology. The organism may not use every step.
Class: Metabolism > Metabolism of terpenoids and polyketides

Reactions:
3-Hydroxy-3-(4-methylpent-3-en-1-yl)glutaryl-CoA => 7-Methyl-3-oxo-6-octenoyl-CoA. 3-Hydroxy-3-(4-methylpent-3-en-1-yl)glutaryl-CoA <=> 7-Methyl-3-oxo-6-octenoyl-CoA + Acetate (R08090, EC 4.1.3.4). Catalysed by hydroxymethylglutaryl-CoA lyase: LI98_10095, LI98_10330.
7-Methyl-3-oxo-6-octenoyl-CoA => 5-Methylhex-4-enoyl-CoA. 7-Methyl-3-oxo-6-octenoyl-CoA + CoA <=> 5-Methylhex-4-enoyl-CoA + Acetyl-CoA (R08091, EC 2.3.1.16). Catalysed by acetyl-CoA acyltransferase: LI98_23915, LI98_25725, LI98_15000.
(2E)-5-Methylhexa-2,4-dienoyl-CoA => 3-Hydroxy-5-methylhex-4-enoyl-CoA. (2E)-5-Methylhexa-2,4-dienoyl-CoA + H2O <=> 3-Hydroxy-5-methylhex-4-enoyl-CoA (R08093, EC 4.2.1.17). Catalysed by enoyl-CoA hydratase: LI98_26105, LI98_23295, LI98_15620, LI98_05205, LI98_11580; 3-hydroxyacyl-CoA dehydrogenase / enoyl-CoA hydratase / 3-hydroxybutyryl-CoA epimerase: LI98_28295.
3-Hydroxy-5-methylhex-4-enoyl-CoA => 5-Methyl-3-oxo-4-hexenoyl-CoA. 3-Hydroxy-5-methylhex-4-enoyl-CoA + NAD+ <=> 5-Methyl-3-oxo-4-hexenoyl-CoA + NADH + H+ (R08094, EC 1.1.1.35). Catalysed by 3-hydroxyacyl-CoA dehydrogenase / enoyl-CoA hydratase / 3-hydroxybutyryl-CoA epimerase: LI98_28295.
5-Methyl-3-oxo-4-hexenoyl-CoA => 3-Methylcrotonyl-CoA. 5-Methyl-3-oxo-4-hexenoyl-CoA + CoA <=> 3-Methylcrotonyl-CoA + Acetyl-CoA (R08095, EC 2.3.1.16). Catalysed by acetyl-CoA acyltransferase: LI98_23915, LI98_25725, LI98_15000.
cis-2-Methyl-5-isopropylhexa-2,5-dienoyl-CoA => 3-Hydroxy-2,6-dimethyl-5-methylene-heptanoyl-CoA. cis-2-Methyl-5-isopropylhexa-2,5-dienoyl-CoA + H2O <=> 3-Hydroxy-2,6-dimethyl-5-methylene-heptanoyl-CoA (R06411, EC 4.2.1.17). Catalysed by enoyl-CoA hydratase: LI98_26105, LI98_23295, LI98_15620, LI98_05205, LI98_11580; 3-hydroxyacyl-CoA dehydrogenase / enoyl-CoA hydratase / 3-hydroxybutyryl-CoA epimerase: LI98_28295.
trans-2-Methyl-5-isopropylhexa-2,5-dienoyl-CoA => 3-Hydroxy-2,6-dimethyl-5-methylene-heptanoyl-CoA. trans-2-Methyl-5-isopropylhexa-2,5-dienoyl-CoA + H2O <=> 3-Hydroxy-2,6-dimethyl-5-methylene-heptanoyl-CoA (R06412, EC 4.2.1.17). Catalysed by enoyl-CoA hydratase: LI98_26105, LI98_23295, LI98_15620, LI98_05205, LI98_11580; 3-hydroxyacyl-CoA dehydrogenase / enoyl-CoA hydratase / 3-hydroxybutyryl-CoA epimerase: LI98_28295.
Links (R)-(+)-Citronellal and Citronellate. (R)-(+)-Citronellal + NAD+ + H2O <=> Citronellate + NADH + H+ (R08087, EC 1.2.1.-). Catalysed by citronellol/citronellal dehydrogenase: LI98_09455, LI98_24155.
Links (S)-(-)-Citronellal and Citronellate. (S)-(-)-Citronellal + NAD+ + H2O <=> Citronellate + NADH + H+ (R08096, EC 1.2.1.-). Catalysed by citronellol/citronellal dehydrogenase: LI98_09455, LI98_24155.
Links beta-Citronellol and (R)-(+)-Citronellal. beta-Citronellol + NAD+ <=> (R)-(+)-Citronellal + NADH + H+ (R10125, EC 1.1.1.-). Catalysed by citronellol/citronellal dehydrogenase: LI98_09455, LI98_24155.
Links (-)-Citronellol and (S)-(-)-Citronellal. (-)-Citronellol + NAD+ <=> (S)-(-)-Citronellal + NADH + H+ (R10126, EC 1.1.1.-). Catalysed by citronellol/citronellal dehydrogenase: LI98_09455, LI98_24155.
